A KEGG organism pathway
Organism: Tenacibaculum platacis (Prokaryotes > Bacteria > Bacteroidota > Tenacibaculum)
Genes are placed on KEGG's reference pathway by orthology. The organism may not use every step.
Only part of this genome's gene assignments is listed here.

Reaction sequence 1 (genes listed for only part of it)
1. 5-Phospho-alpha-D-ribose 1-diphosphate => 1-(5-Phospho-D-ribosyl)-ATP. 1-(5-Phospho-D-ribosyl)-ATP + Diphosphate <=> ATP + 5-Phospho-alpha-D-ribose 1-diphosphate (R01071, EC 2.4.2.17). Catalysed by ATP phosphoribosyltransferase: hisG (T19A05C_0638).
2. 1-(5-Phospho-D-ribosyl)-ATP => Phosphoribosyl-AMP. 1-(5-Phospho-D-ribosyl)-ATP + H2O <=> Phosphoribosyl-AMP + Diphosphate (R04035, EC 3.6.1.31). Catalysed by phosphoribosyl-AMP cyclohydrolase / phosphoribosyl-ATP pyrophosphohydrolase: hisI (T19A05C_0629).
3. Phosphoribosyl-AMP => 5-(5-Phospho-D-ribosylaminoformimino)-1-(5-phosphoribosyl)-imidazole-4-carboxamide. Phosphoribosyl-AMP + H2O <=> 5-(5-Phospho-D-ribosylaminoformimino)-1-(5-phosphoribosyl)-imidazole-4-carboxamide (R04037, EC 3.5.4.19). Catalysed by phosphoribosyl-AMP cyclohydrolase / phosphoribosyl-ATP pyrophosphohydrolase: hisI.
4. 5-(5-Phospho-D-ribosylaminoformimino)-1-(5-phosphoribosyl)-imidazole-4-carboxamide => N-(5'-Phospho-D-1'-ribulosylformimino)-5-amino-1-(5''-phospho-D-ribosyl)-4-imidazolecarboxamide. Reaction R04640.
5. N-(5'-Phospho-D-1'-ribulosylformimino)-5-amino-1-(5''-phospho-D-ribosyl)-4-imidazolecarboxamide => D-erythro-1-(Imidazol-4-yl)glycerol 3-phosphate. N-(5'-Phospho-D-1'-ribulosylformimino)-5-amino-1-(5''-phospho-D-ribosyl)-4-imidazolecarboxamide + L-Glutamine <=> D-erythro-1-(Imidazol-4-yl)glycerol 3-phosphate + 1-(5'-Phosphoribosyl)-5-amino-4-imidazolecarboxamide + L-Glutamate (R04558, EC 4.3.2.10). Catalysed by imidazole glycerol-phosphate synthase subunit HisF: hisF (T19A05C_0631), hisF (T19A05C_1408); imidazole glycerol-phosphate synthase subunit HisH: hisH (T19A05C_0634), hisH (T19A05C_1409).
6. D-erythro-1-(Imidazol-4-yl)glycerol 3-phosphate => 3-(Imidazol-4-yl)-2-oxopropyl phosphate. D-erythro-1-(Imidazol-4-yl)glycerol 3-phosphate <=> 3-(Imidazol-4-yl)-2-oxopropyl phosphate + H2O (R03457, EC 4.2.1.19). Catalysed by imidazoleglycerol-phosphate dehydratase / histidinol-phosphatase: hisB (T19A05C_0635).
7. 3-(Imidazol-4-yl)-2-oxopropyl phosphate => L-Histidinol phosphate. L-Histidinol phosphate + 2-Oxoglutarate <=> 3-(Imidazol-4-yl)-2-oxopropyl phosphate + L-Glutamate (R03243, EC 2.6.1.9). Catalysed by histidinol-phosphate aminotransferase: hisC (T19A05C_0636).
8. L-Histidinol phosphate => L-Histidinol. L-Histidinol phosphate + H2O <=> L-Histidinol + Orthophosphate (R03013, EC 3.1.3.15). Catalysed by imidazoleglycerol-phosphate dehydratase / histidinol-phosphatase: hisB.
9. L-Histidinol => L-Histidinal. L-Histidinol + NAD+ <=> L-Histidinal + NADH + H+ (R03012, EC 1.1.1.23). Catalysed by histidinol dehydrogenase: hisD (T19A05C_0637).
10. L-Histidinal => L-Histidine. L-Histidinal + H2O + NAD+ <=> L-Histidine + NADH + H+ (R01163, EC 1.1.1.23). Catalysed by histidinol dehydrogenase: hisD.

Reaction sequence 2
1. Glycerone phosphate <=> D-Glyceraldehyde 3-phosphate. D-Glyceraldehyde 3-phosphate <=> Glycerone phosphate (R01015, EC 5.3.1.1). Catalysed by triosephosphate isomerase (TIM): tpiA (T19A05C_3198).
2. D-Glyceraldehyde 3-phosphate <=> 3-Phospho-D-glyceroyl phosphate. D-Glyceraldehyde 3-phosphate + Orthophosphate + NAD+ <=> 3-Phospho-D-glyceroyl phosphate + NADH + H+ (R01061, EC 1.2.1.12). Catalysed by glyceraldehyde 3-phosphate dehydrogenase (phosphorylating): gap (T19A05C_0282), gapA (T19A05C_3541).
3. 3-Phospho-D-glyceroyl phosphate <=> 3-Phospho-D-glycerate. ATP + 3-Phospho-D-glycerate <=> ADP + 3-Phospho-D-glyceroyl phosphate (R01512, EC 2.7.2.3). Catalysed by phosphoglycerate kinase: pgk (T19A05C_2579).
4. 3-Phospho-D-glycerate <=> 2-Phospho-D-glycerate. 2-Phospho-D-glycerate <=> 3-Phospho-D-glycerate (R01518, EC 5.4.2.12). Catalysed by 2,3-bisphosphoglycerate-independent phosphoglycerate mutase: gpmI (T19A05C_1883).
5. 2-Phospho-D-glycerate <=> Phosphoenolpyruvate. 2-Phospho-D-glycerate <=> Phosphoenolpyruvate + H2O (R00658, EC 4.2.1.11). Catalysed by enolase 1/2/3: eno (T19A05C_3350).
6. Phosphoenolpyruvate => Pyruvate. ATP + Pyruvate <=> ADP + Phosphoenolpyruvate (R00200, EC 2.7.1.40). Catalysed by pyruvate kinase: pyk (T19A05C_2687).

Reaction sequence 3 (genes listed for only part of it)
1. L-Aspartate => 4-Phospho-L-aspartate. Reaction R00480.
2. 4-Phospho-L-aspartate => L-Aspartate 4-semialdehyde. L-Aspartate 4-semialdehyde + Orthophosphate + NADP+ <=> 4-Phospho-L-aspartate + NADPH + H+ (R02291, EC 1.2.1.11). Catalysed by aspartate-semialdehyde dehydrogenase: asd (T19A05C_2519).
3. L-Aspartate 4-semialdehyde => (2S,4S)-4-Hydroxy-2,3,4,5-tetrahydrodipicolinate. Reaction R10147.
4. (2S,4S)-4-Hydroxy-2,3,4,5-tetrahydrodipicolinate => 2,3,4,5-Tetrahydrodipicolinate. 2,3,4,5-Tetrahydrodipicolinate + NAD+ + H2O <=> (2S,4S)-4-Hydroxy-2,3,4,5-tetrahydrodipicolinate + NADH + H+ (R04198, EC 1.17.1.8). Catalysed by 4-hydroxy-tetrahydrodipicolinate reductase: dapB (T19A05C_3702). Alternatively: 2,3,4,5-Tetrahydrodipicolinate + NADP+ + H2O <=> (2S,4S)-4-Hydroxy-2,3,4,5-tetrahydrodipicolinate + NADPH + H+ (R04199, EC 1.17.1.8). Catalysed by 4-hydroxy-tetrahydrodipicolinate reductase: dapB.
5. 2,3,4,5-Tetrahydrodipicolinate => LL-2,6-Diaminoheptanedioate. Reaction R07613.
6. LL-2,6-Diaminoheptanedioate <=> meso-2,6-Diaminoheptanedioate (R02735, EC 5.1.1.7). Catalysed by diaminopimelate epimerase: dapF (T19A05C_0280).
7. meso-2,6-Diaminoheptanedioate => L-Lysine. Reaction R00451.

Reaction sequence 4 (genes listed for only part of it)
1. D-Fructose 6-phosphate + D-Glyceraldehyde 3-phosphate <=> D-Erythrose 4-phosphate + D-Xylulose 5-phosphate (R01067, EC 2.2.1.1). Catalysed by transketolase: T19A05C_0464.
2. D-Erythrose 4-phosphate + D-Fructose 6-phosphate <=> Sedoheptulose 7-phosphate + D-Glyceraldehyde 3-phosphate. Sedoheptulose 7-phosphate + D-Glyceraldehyde 3-phosphate <=> D-Erythrose 4-phosphate + D-Fructose 6-phosphate (R08575, EC 2.2.1.2). Catalysed by transaldolase: tal (T19A05C_3414).
3. Sedoheptulose 7-phosphate + D-Glyceraldehyde 3-phosphate <=> D-Ribose 5-phosphate + D-Xylulose 5-phosphate (R01641, EC 2.2.1.1). Catalysed by transketolase: T19A05C_0464.
4. D-Xylulose 5-phosphate <=> D-Ribulose 5-phosphate. Reaction R01529.
5. D-Ribulose 5-phosphate <=> D-Ribose 5-phosphate. D-Ribose 5-phosphate <=> D-Ribulose 5-phosphate (R01056, EC 5.3.1.6). Catalysed by ribose 5-phosphate isomerase B: ywlF (T19A05C_2374).

Reaction sequence 5 (genes listed for only part of it)
1. L-Threonine => 2-Oxobutanoate. L-Threonine <=> 2-Oxobutanoate + Ammonia (R00996, EC 4.3.1.19). Catalysed by threonine dehydratase: ilvA (T19A05C_1025).
2. 2-Oxobutanoate => (S)-2-Aceto-2-hydroxybutanoate. Reaction R08648.
3. (S)-2-Aceto-2-hydroxybutanoate <=> (R)-3-Hydroxy-3-methyl-2-oxopentanoate (R05069, EC 1.1.1.86). Catalysed by ketol-acid reductoisomerase: ilvC (T19A05C_1026).
4. (R)-3-Hydroxy-3-methyl-2-oxopentanoate => (R)-2,3-Dihydroxy-3-methylpentanoate. (R)-2,3-Dihydroxy-3-methylpentanoate + NADP+ <=> (R)-3-Hydroxy-3-methyl-2-oxopentanoate + NADPH + H+ (R05068, EC 1.1.1.86). Catalysed by ketol-acid reductoisomerase: ilvC.
5. (R)-2,3-Dihydroxy-3-methylpentanoate => (S)-3-Methyl-2-oxopentanoic acid. (R)-2,3-Dihydroxy-3-methylpentanoate <=> (S)-3-Methyl-2-oxopentanoic acid + H2O (R05070, EC 4.2.1.9). Catalysed by dihydroxy-acid dehydratase: ilvD (T19A05C_1029).
6. (S)-3-Methyl-2-oxopentanoic acid <=> L-Isoleucine. Reaction R02199.

Reaction sequence 6 (genes listed for only part of it)
1. Chorismate => Anthranilate. Chorismate + Ammonia <=> Anthranilate + Pyruvate + H2O (R00985, EC 4.1.3.27). Catalysed by anthranilate synthase component II: pabA (T19A05C_3153). Alternatively: Chorismate + L-Glutamine <=> Anthranilate + Pyruvate + L-Glutamate (R00986, EC 4.1.3.27). Catalysed by anthranilate synthase component II: pabA.
2. Anthranilate => N-(5-Phospho-D-ribosyl)anthranilate. Reaction R01073.
3. N-(5-Phospho-D-ribosyl)anthranilate => 1-(2-Carboxyphenylamino)-1-deoxy-D-ribulose 5-phosphate. Reaction R03509.
4. 1-(2-Carboxyphenylamino)-1-deoxy-D-ribulose 5-phosphate => Indoleglycerol phosphate. Reaction R03508.
5. Indoleglycerol phosphate => L-Tryptophan. L-Serine + Indoleglycerol phosphate <=> L-Tryptophan + D-Glyceraldehyde 3-phosphate + H2O (R02722, EC 4.2.1.20). Catalysed by tryptophan synthase alpha chain: trpA (T19A05C_3161).

Reaction sequence 7 (genes listed for only part of it)
1. Oxaloacetate + Acetyl-CoA => Citrate. Citrate + CoA <=> Acetyl-CoA + H2O + Oxaloacetate (R00351, EC 2.3.3.1). Catalysed by citrate synthase: gltA (T19A05C_3351).
2. Citrate => Isocitrate. Reaction R01325 then R01900 or R01324.
3. Isocitrate => 2-Oxoglutarate. Isocitrate + NADP+ <=> Oxalosuccinate + NADPH + H+ (R01899, EC 1.1.1.42). Catalysed by isocitrate dehydrogenase: icd (T19A05C_0131). Then: Oxalosuccinate <=> 2-Oxoglutarate + CO2 (R00268, EC 1.1.1.42). Catalysed by isocitrate dehydrogenase: icd. Alternatively: Isocitrate + NADP+ <=> 2-Oxoglutarate + CO2 + NADPH + H+ (R00267, EC 1.1.1.42). Catalysed by isocitrate dehydrogenase: icd.

Reaction sequence 8 (genes listed for only part of it)
1. Pyruvate => (S)-2-Acetolactate. Reaction R00226.
2. (S)-2-Acetolactate <=> 3-Hydroxy-3-methyl-2-oxobutanoic acid (R05071, EC 1.1.1.86). Catalysed by ketol-acid reductoisomerase: ilvC.
3. 3-Hydroxy-3-methyl-2-oxobutanoic acid => (R)-2,3-Dihydroxy-3-methylbutanoate. (R)-2,3-Dihydroxy-3-methylbutanoate + NADP+ <=> 3-Hydroxy-3-methyl-2-oxobutanoic acid + NADPH + H+ (R04440, EC 1.1.1.86). Catalysed by ketol-acid reductoisomerase: ilvC.
- Alternative to steps 2-3: (S)-2-Acetolactate => (R)-2,3-Dihydroxy-3-methylbutanoate. (R)-2,3-Dihydroxy-3-methylbutanoate + NADP+ <=> (S)-2-Acetolactate + NADPH + H+ (R04439, EC 1.1.1.86). Catalysed by ketol-acid reductoisomerase: ilvC.
4. (R)-2,3-Dihydroxy-3-methylbutanoate => 3-Methyl-2-oxobutanoic acid. (R)-2,3-Dihydroxy-3-methylbutanoate <=> 3-Methyl-2-oxobutanoic acid + H2O (R04441, EC 4.2.1.9). Catalysed by dihydroxy-acid dehydratase: ilvD.
5. 3-Methyl-2-oxobutanoic acid <=> L-Valine. Reaction R01214.
6. New starting compound: 2-Oxobutanoate => (S)-2-Aceto-2-hydroxybutanoate. Reaction R08648.
7. (S)-2-Aceto-2-hydroxybutanoate => (R)-3-Hydroxy-3-methyl-2-oxopentanoate. Reaction R05069 (ilvC), as in step 3 of reaction sequence 5.
8. (R)-3-Hydroxy-3-methyl-2-oxopentanoate => (R)-2,3-Dihydroxy-3-methylpentanoate. Reaction R05068 (ilvC), as in step 4 of reaction sequence 5.
9. (R)-2,3-Dihydroxy-3-methylpentanoate => (S)-3-Methyl-2-oxopentanoic acid. Reaction R05070 (ilvD), as in step 5 of reaction sequence 5.
10. (S)-3-Methyl-2-oxopentanoic acid <=> L-Isoleucine. Reaction R02199.

Reaction sequence 9 (genes listed for only part of it)
1. Phosphoenolpyruvate + D-Erythrose 4-phosphate => 2-Dehydro-3-deoxy-D-arabino-heptonate 7-phosphate. Reaction R01826.
2. 2-Dehydro-3-deoxy-D-arabino-heptonate 7-phosphate => 3-Dehydroquinate. 2-Dehydro-3-deoxy-D-arabino-heptonate 7-phosphate <=> 3-Dehydroquinate + Orthophosphate (R03083, EC 4.2.3.4). Catalysed by 3-dehydroquinate synthase: aroB (T19A05C_0790).
3. 3-Dehydroquinate => 3-Dehydroshikimate. 3-Dehydroquinate <=> 3-Dehydroshikimate + H2O (R03084, EC 4.2.1.10). Catalysed by 3-dehydroquinate dehydratase II: aroQ (T19A05C_0426).
4. 3-Dehydroshikimate => Shikimate. Reaction R02413.
5. Shikimate => Shikimate 3-phosphate. ATP + Shikimate <=> ADP + Shikimate 3-phosphate (R02412, EC 2.7.1.71). Catalysed by shikimate kinase: aroK (T19A05C_0458).
6. Shikimate 3-phosphate => 5-O-(1-Carboxyvinyl)-3-phosphoshikimate. Phosphoenolpyruvate + Shikimate 3-phosphate <=> Orthophosphate + 5-O-(1-Carboxyvinyl)-3-phosphoshikimate (R03460, EC 2.5.1.19). Catalysed by 3-phosphoshikimate 1-carboxyvinyltransferase: aroA (T19A05C_3010).
7. 5-O-(1-Carboxyvinyl)-3-phosphoshikimate => Chorismate. 5-O-(1-Carboxyvinyl)-3-phosphoshikimate <=> Chorismate + Orthophosphate (R01714, EC 4.2.3.5). Catalysed by chorismate synthase: aroC (T19A05C_3392).

Reaction sequence 10 (genes listed for only part of it)
1. L-Glutamate => N-Acetyl-L-glutamate. Reaction R00259.
2. N-Acetyl-L-glutamate => N-Acetyl-L-glutamate 5-phosphate. ATP + N-Acetyl-L-glutamate <=> ADP + N-Acetyl-L-glutamate 5-phosphate (R02649, EC 2.7.2.8). Catalysed by acetylglutamate kinase: argB (T19A05C_0328).
3. N-Acetyl-L-glutamate 5-phosphate => N-Acetyl-L-glutamate 5-semialdehyde. N-Acetyl-L-glutamate 5-semialdehyde + Orthophosphate + NADP+ <=> N-Acetyl-L-glutamate 5-phosphate + NADPH + H+ (R03443, EC 1.2.1.38). Catalysed by N-acetyl-gamma-glutamyl-phosphate reductase: argC (T19A05C_0332).
4. N-Acetyl-L-glutamate 5-semialdehyde => N-Acetylornithine. Reaction R02283.
5. N-Acetylornithine => L-Ornithine. N-Acetylornithine + H2O <=> Acetate + L-Ornithine (R00669, EC 3.5.1.16). Catalysed by acetylornithine deacetylase: T19A05C_0327.

Reaction sequence 11 (genes listed for only part of it)
1. L-Aspartate => 4-Phospho-L-aspartate. Reaction R00480.
2. 4-Phospho-L-aspartate => L-Aspartate 4-semialdehyde. Reaction R02291 (asd), as in step 2 of reaction sequence 3.
3. L-Aspartate 4-semialdehyde => L-Homoserine. Reaction R01773 or R01775.
4. L-Homoserine => O-Phospho-L-homoserine. ATP + L-Homoserine <=> ADP + O-Phospho-L-homoserine (R01771, EC 2.7.1.39). Catalysed by homoserine kinase: thrB (T19A05C_0875).
5. O-Phospho-L-homoserine => L-Threonine. O-Phospho-L-homoserine + H2O <=> L-Threonine + Orthophosphate (R01466, EC 4.2.3.1). Catalysed by threonine synthase: thrC (T19A05C_0876).

Reaction sequence 12 (genes listed for only part of it)
1. Pyruvate => (R)-2-Methylmalate. Reaction R07399.
2. (R)-2-Methylmalate => 2-Methylmaleate. (R)-2-Methylmalate <=> 2-Methylmaleate + H2O (R03896, EC 4.2.1.35). Catalysed by 3-isopropylmalate/(R)-2-methylmalate dehydratase large subunit: leuC (T19A05C_1037); 3-isopropylmalate/(R)-2-methylmalate dehydratase small subunit: leuD (T19A05C_1036).
3. 2-Methylmaleate => D-erythro-3-Methylmalate. 2-Methylmaleate + H2O <=> D-erythro-3-Methylmalate (R03898, EC 4.2.1.35). Catalysed by 3-isopropylmalate/(R)-2-methylmalate dehydratase large subunit: leuC; 3-isopropylmalate/(R)-2-methylmalate dehydratase small subunit: leuD.
4. D-erythro-3-Methylmalate => 2-Oxobutanoate. 2-Oxobutanoate + CO2 + NADH + H+ <=> D-erythro-3-Methylmalate + NAD+ (R00994, EC 1.1.1.85). Catalysed by 3-isopropylmalate dehydrogenase: leuB (T19A05C_1035).

Reaction sequence 13 (genes listed for only part of it)
1. D-Ribulose 5-phosphate + Formaldehyde <=> D-arabino-Hex-3-ulose 6-phosphate. Reaction R05338.
2. D-arabino-Hex-3-ulose 6-phosphate <=> D-Fructose 6-phosphate. Reaction R05339.
3. D-Fructose 6-phosphate <=> D-Fructose 1,6-bisphosphate. ATP + D-Fructose 6-phosphate <=> ADP + D-Fructose 1,6-bisphosphate (R00756, EC 2.7.1.11). Catalysed by 6-phosphofructokinase 1: pfkA (T19A05C_3540).
4. D-Fructose 1,6-bisphosphate <=> D-Glyceraldehyde 3-phosphate. D-Fructose 1,6-bisphosphate <=> Glycerone phosphate + D-Glyceraldehyde 3-phosphate (R01068, EC 4.1.2.13). Catalysed by fructose-bisphosphate aldolase, class II: fbaA (T19A05C_2877).

Further reactions
- 2,3,4,5-Tetrahydrodipicolinate => N-Succinyl-2-L-amino-6-oxoheptanedioate. Succinyl-CoA + 2,3,4,5-Tetrahydrodipicolinate + H2O <=> CoA + N-Succinyl-2-L-amino-6-oxoheptanedioate (R04365, EC 2.3.1.117). Catalysed by 2,3,4,5-tetrahydropyridine-2,6-dicarboxylate N-succinyltransferase: dapD (T19A05C_0406).
- N-Acetyl-L-citrulline => L-Citrulline. N-Acetyl-L-citrulline + H2O <=> Acetate + L-Citrulline (R09107, EC 3.5.1.16). Catalysed by acetylornithine deacetylase: T19A05C_0327.
- N-(L-Arginino)succinate => L-Arginine + Fumarate. N-(L-Arginino)succinate <=> Fumarate + L-Arginine (R01086, EC 4.3.2.1). Catalysed by argininosuccinate lyase: argH (T19A05C_0326).
- L-Methionine => S-Adenosyl-L-methionine. Orthophosphate + Diphosphate + S-Adenosyl-L-methionine <=> ATP + L-Methionine + H2O (R00177, EC 2.5.1.6). Catalysed by S-adenosylmethionine synthetase: metK (T19A05C_2930).
- L-Cystathionine => L-Cysteine. L-Cystathionine + H2O <=> L-Cysteine + Ammonia + 2-Oxobutanoate (R01001, EC 4.4.1.1). Catalysed by cystathionine gamma-lyase: metC (T19A05C_2719).
- (S)-1-Pyrroline-5-carboxylate => L-Proline. L-Proline + NADP+ <=> (S)-1-Pyrroline-5-carboxylate + NADPH + H+ (R01251, EC 1.5.1.2). Catalysed by pyrroline-5-carboxylate reductase: proC (T19A05C_0331).
- 3-Phosphonooxypyruvate <=> O-Phospho-L-serine. O-Phospho-L-serine + 2-Oxoglutarate <=> 3-Phosphonooxypyruvate + L-Glutamate (R04173, EC 2.6.1.52). Catalysed by phosphoserine aminotransferase: serC (T19A05C_0607).
- Phenylpyruvate => L-Phenylalanine. L-Phenylalanine + 2-Oxoglutarate <=> Phenylpyruvate + L-Glutamate (R00694, EC 2.6.1.9). Catalysed by histidinol-phosphate aminotransferase: hisC.
- 3-(4-Hydroxyphenyl)pyruvate => L-Tyrosine. L-Tyrosine + 2-Oxoglutarate <=> 3-(4-Hydroxyphenyl)pyruvate + L-Glutamate (R00734, EC 2.6.1.9). Catalysed by histidinol-phosphate aminotransferase: hisC.
- D-Ribose 5-phosphate => 5-Phospho-alpha-D-ribose 1-diphosphate. ATP + D-Ribose 5-phosphate <=> AMP + 5-Phospho-alpha-D-ribose 1-diphosphate (R01049, EC 2.7.6.1). Catalysed by ribose-phosphate pyrophosphokinase: T19A05C_0859.
- Pyruvate => Oxaloacetate. ATP + Pyruvate + HCO3- <=> ADP + Orthophosphate + Oxaloacetate (R00344, EC 6.4.1.1). Catalysed by pyruvate carboxylase: pyc (T19A05C_0112).
- alpha-Isopropylmalate => (2R,3S)-3-Isopropylmalate. (2R,3S)-3-Isopropylmalate <=> alpha-Isopropylmalate (R10170, EC 4.2.1.33). Catalysed by 3-isopropylmalate/(R)-2-methylmalate dehydratase large subunit: leuC; 3-isopropylmalate/(R)-2-methylmalate dehydratase small subunit: leuD.
- (2R,3S)-3-Isopropylmalate => 4-Methyl-2-oxopentanoate. (2R,3S)-3-Isopropylmalate + NAD+ <=> 4-Methyl-2-oxopentanoate + CO2 + NADH + H+ (R10052, EC 1.1.1.85). Catalysed by 3-isopropylmalate dehydrogenase: leuB.
- L-Aspartate => L-Asparagine. ATP + L-Aspartate + L-Glutamine + H2O <=> AMP + Diphosphate + L-Asparagine + L-Glutamate (R00578, EC 6.3.5.4). Catalysed by asparagine synthase (glutamine-hydrolysing): asnB (T19A05C_3150).
- L-Glutamate => L-Glutamine. ATP + L-Glutamate + Ammonia <=> ADP + Orthophosphate + L-Glutamine (R00253, EC 6.3.1.2). Catalysed by glutamine synthetase: glnA (T19A05C_2159), glnII (T19A05C_2160).
- L-Glutamine => L-Glutamate. 2 L-Glutamate + NADP+ <=> L-Glutamine + 2-Oxoglutarate + NADPH + H+ (R00114, EC 1.4.1.13). Catalysed by glutamate synthase (NADPH) small chain: gltD (T19A05C_1031).
- L-Threonine <=> Glycine. L-Threonine <=> Glycine + Acetaldehyde (R00751, EC 4.1.2.48). Catalysed by threonine aldolase: ltaA (T19A05C_0314).
- Glycine <=> L-Serine. 5,10-Methylenetetrahydrofolate + Glycine + H2O <=> Tetrahydrofolate + L-Serine (R00945, EC 2.1.2.1). Catalysed by glycine hydroxymethyltransferase: glyA (T19A05C_0787).
- L-Serine => Pyruvate. L-Serine <=> Pyruvate + Ammonia (R00220, EC 4.3.1.19). Catalysed by threonine dehydratase: ilvA.
- (S)-1-Pyrroline-5-carboxylate => L-Proline. L-Proline + NAD+ <=> (S)-1-Pyrroline-5-carboxylate + NADH + H+ (R01248, EC 1.5.1.2). Catalysed by pyrroline-5-carboxylate reductase: proC.
- O-Acetyl-L-serine => S-Sulfo-L-cysteine. O-Acetyl-L-serine + Thiosulfate <=> S-Sulfo-L-cysteine + Acetate (R03132, EC 2.5.1.144). Catalysed by S-sulfo-L-cysteine synthase (O-acetyl-L-serine-dependent): cysM (T19A05C_3068).
- L-Histidinol => L-Histidine. L-Histidinol + 2 NAD+ + H2O <=> L-Histidine + 2 NADH + 2 H+ (R01158, EC 1.1.1.23). Catalysed by histidinol dehydrogenase: hisD.

Name of this pathway: Biosynthesis of amino acids - Tenacibaculum platacis
KEGG pathway tplt01230
Class: Pathway map

Modules complete in this genome
- Lysine biosynthesis, DAP aminotransferase pathway, aspartate => lysine (M00527)
- Tryptophan biosynthesis, chorismate => tryptophan (M00023)
- Histidine biosynthesis, PRPP => histidine (M00026)
- Citrate cycle, first carbon oxidation, oxaloacetate => 2-oxoglutarate (M00010)
- Glycolysis, core module involving three-carbon compounds (M00002)
- PRPP biosynthesis, ribose-5P => PRPP (M00005)
- Pentose phosphate pathway, non-oxidative phase, fructose-6P => ribose-5P (M00007)
- Isoleucine biosynthesis, threonine => 2-oxobutanoate => isoleucine (M00570)
- Leucine biosynthesis, 2-oxoisovalerate => 2-oxoisocaproate (M00432)
